AGORA2 Staphylococcus aureus M0192: Glutathione metabolism
Organism: Staphylococcus aureus M0192
6 reactions and 4 genes.

1. (5-Glutamyl)-peptide:amino-acid 5-glutamyltransferase, EC 2.3.2.2
   L-3-Cyanoalanine + L-glutamate + H+ <=> gamma-Glutamyl-beta-cyanoalanine + H2O  (cytosol)
   Genes: SWW_RS04745

2. (5-Glutamyl)-peptide:amino-acid 5-glutamyltransferase, EC 2.3.2.2
   L-3-Cyanoalanine + L-glutamate + 2 H+ => gamma-Glutamyl-3-aminopropiononitrile + CO2 + H2O  (cytosol)
   Genes: SWW_RS04745

3. Alanyl Aminopeptidase (Cys-Gly), EC 3.4.11.1, 3.4.11.2, 3.4.11.23, 3.4.13.-, 3.4.13.18
   L-cysteinylglycine + H2O => L-cysteine + Glycine  (cytosol)
   Genes: SWW_RS12990 or SWW_RS08195 or SWW_RS11075

4. Gamma-Glutamylcysteine Synthetase, EC 6.3.2.2
   ATP + L-cysteine + L-glutamate => ADP + gamma-L-Glutamyl-L-cysteine + H+ + phosphate  (cytosol)

5. Glutathione Synthetase, EC 6.3.2.3
   ATP + gamma-L-Glutamyl-L-cysteine + Glycine => ADP + Reduced glutathione + H+ + phosphate  (cytosol)

6. Gamma-glutamyltransferase, EC 2.3.2.2
   L-cysteinylglycine + L-glutamate => Reduced glutathione + H2O  (cytosol)
   Genes: SWW_RS04745